One subsystem of blankName (saracardoso/Metabolic_Models), a genome-scale metabolic model of Homo sapiens: 4 reactions and 2 genes.

1. Protoporphyrinogen Oxidase, Mitochondrial, EC 1.3.3.4
   3 O2 + 2 protoporphyrinogen IX -> 6 H2O + 2 protoporphyrin  (mitochondria)
   Genes: PPOX
   Evidence: PMID 8771201 Closed in the default model.

2. Ferrochelatase, Mitochondrial, EC 4.99.1.1
   Fe2+ + protoporphyrin -> 2 H+ + heme  (mitochondria)
   Genes: FECH
   Evidence: PMID 7983009

3. Protoporphyrinogen Oxidase (Aerobic)
   1.5 O2 + protoporphyrinogen IX -> 3 H2O + protoporphyrin  (cytosol)
   Evidence: PMID 21749716

4. Ferrochelatase, Cytosol
   Fe2+ + protoporphyrin -> 2 H+ + heme  (cytosol)
   Evidence: PMID 21749716 Closed in the default model.

Genes: FECH, PPOX

Subsystem: Heme synthesis